KBase model GCF_000583875.1: Valine, leucine and isoleucine biosynthesis
Organism: Chlamydia avium 10DC88
4 reactions and 1 gene.
The model file names no subsystems; reactions are grouped by the subsystem or pathway that their identifiers have in BiGG, VMH, KEGG or MetaCyc, so a group may be only a fragment of its pathway.

1. L-Isoleucine:NAD+ oxidoreductase(deaminating) (rxn01573_c0), EC 1.4.1.9
   H2O + NAD + L-Isoleucine <-> NADH + NH3 + H+ + 3MOP  (cytosol)
   Genes: RT28_RS02980

2. (R)-2,3-Dihydroxy-3-methylpentanoate hydro-lyase (rxn03437_c0), EC 4.2.1.9
   2,3-Dihydroxy-3-methylvalerate -> H2O + 3MOP  (cytosol)

3. L-Valine:pyruvate aminotransferase (rxn00904_c0), EC 2.6.1.66
   Pyruvate + L-Valine -> L-Alanine + 3-Methyl-2-oxobutanoate  (cytosol)

4. acetyl-CoA:3-methyl-2-oxobutanoate C-acetyltransferase (thioester-hydrolysing, carboxymethyl-forming) (rxn00902_c0), EC 2.3.3.13, 4.1.3.12
   H2O + Acetyl-CoA + 3-Methyl-2-oxobutanoate -> CoA + H+ + 2-Isopropylmalate  (cytosol)